Proline Synthesis in Helicobacter pylori 26695
Subsystem of Helicobacter_pylori_26695_SEED_model (yw595/SEED), a genome-scale metabolic model of Helicobacter pylori 26695. It holds 3 reactions and 2 genes.

1. L-Proline:NAD+ 5-oxidoreductase, EC 1.5.1.2
   NAD + L-Proline <-> NADH + H+ + 1-Pyrroline-5-carboxylate  (cytosol)
   Genes: peg.1145

2. L-Proline:NADP+ 5-oxidoreductase, EC 1.5.1.2
   NADP + L-Proline <-> NADPH + H+ + 1-Pyrroline-5-carboxylate  (cytosol)
   Genes: peg.1145

3. L-Glutamate:NADP+ oxidoreductase (deaminating), EC 1.4.1.4
   H2O + NADP + L-Glutamate <-> NADPH + NH3 + 2-Oxoglutarate + H+  (cytosol)
   Genes: peg.376

Genes: peg.1145, peg.376